AGORA2 Escherichia coli 99 0741: Purine catabolism
Organism: Escherichia coli 99 0741
16 reactions and 24 genes.

1. 5aizc decarboxylase (5AIZCDC), EC 4.1.1.21
   5-amino-1-(5-phospho-D-ribosyl)imidazole-4-carboxylate + H+ -> 5-amino-1-(5-phospho-D-ribosyl)imidazole + CO2  (cytosol)
   Genes: (EC970259_RS13385 and EC970259_RS13380) or EC970259_RS13380 or EC970259_RS13385
   MetaNetX MNXR81638

2. 5-Hydroxyisourate amidohydrolase (5HISAH)
   5-Hydroxyisourate + H2O <-> 5-Hydroxy-2-oxo-4-ureido-2,5-dihydro-1H-imidazole-5-carboxylate + H+  (cytosol)
   Genes: EC970259_RS24235 or WP_000126556.1

3. Adenosine Deaminase (ADA), EC 3.5.4.4
   Adenosine + H2O + H+ -> Inosine + Ammonium  (cytosol)
   Genes: EC970259_RS03830 or WP_000567493.1
   Rhea 24411; KEGG R01560; MetaNetX MNXR95432

4. Purine-Nucleoside Phosphorylase (Inosine) (PUNP5), EC 2.4.2.1, 2.4.2.15
   Inosine + phosphate <-> Hypoxanthine + alpha-D-Ribose 1-phosphate  (cytosol)
   Genes: EC970259_RS20850 or EC970259_RS12575 or (WP_000224879.1 or WP_000084573.1)
   Rhea 27649; KEGG R01863; MetaNetX MNXR103347

5. Purine-Nucleoside Phosphorylase (Deoxyinosine) (PUNP6), EC 2.4.2.1, 2.4.2.4
   Deoxyinosine + phosphate <-> 2-Deoxy-D-ribose 1-phosphate + Hypoxanthine  (cytosol)
   Genes: EC970259_RS20850 or EC970259_RS12575 or (WP_000084573.1 or WP_000224879.1)
   Rhea 27753; KEGG R02748; MetaNetX MNXR103348

6. Purine-Nucleoside Phosphorylase (Deoxyadenosine) (PUNP2), EC 2.4.2.1
   2-deoxyadenosine + phosphate <-> 2-Deoxy-D-ribose 1-phosphate + Adenine  (cytosol)
   Genes: EC970259_RS20850 or EC970259_RS12575 or (WP_000084573.1 or WP_000224879.1)
   Rhea 27745; KEGG R02557; MetaNetX MNXR103344

7. Purine-Nucleoside Phosphorylase (Deoxyguanosine) (PUNP4), EC 2.4.2.1, 2.4.2.4
   Deoxyguanosine + phosphate <-> 2-Deoxy-D-ribose 1-phosphate + Guanine  (cytosol)
   Genes: EC970259_RS20850 or EC970259_RS12575 or (WP_000224879.1 or WP_000084573.1)
   Rhea 27741; KEGG R01969; MetaNetX MNXR103346

8. Guanine Deaminase (GUAD), EC 3.5.4.3
   Guanine + H2O + H+ -> Ammonium + Xanthine  (cytosol)
   Genes: (EC970259_RS13770 or WP_001295158.1) or (EC970259_RS03830 or WP_000567493.1)
   Rhea 14668; KEGG R01676; MetaNetX MNXR100464

9. Xanthine phosphoribosyltransferase, reversible (XPPTr), EC 2.4.2.22, 2.4.2.8
   Diphosphate + Xanthosine 5-phosphate <-> 5-Phospho-alpha-D-ribose 1-diphosphate + Xanthine  (cytosol)
   Genes: EC970259_RS21780 or EC970259_RS02290 or WP_001291990.1
   MetaNetX MNXR70076

10. Xanthine:NAD+ Oxidoreductase (r0502), EC 1.17.1.4
   H2O + NAD+ + Xanthine -> H+ + NADH + Urate  (cytosol)
   Genes: EC970259_RS02340 or (EC970259_RS13690 and EC970259_RS13695 and EC970259_RS13700)
   MetaNetX MNXR5348

11. Purine-Nucleoside Phosphorylase (Guanosine) (PUNP3), EC 2.4.2.1, 2.4.2.15
   Guanosine + phosphate <-> Guanine + alpha-D-Ribose 1-phosphate  (cytosol)
   Genes: EC970259_RS20850 or EC970259_RS12575 or (WP_000224879.1 or WP_000084573.1)
   Rhea 13236; KEGG R02147; MetaNetX MNXR103345

12. Purine nucleoside:orthophosphate ribosyltransferase (PNSDOPRT)
   Nebularine + phosphate <-> Purine + alpha-D-Ribose 1-phosphate  (cytosol)
   Genes: WP_000084573.1 or WP_000224879.1

13. adenosine hydrolase (ADNUC), EC 3.2.2.8
   Adenosine + H2O -> Adenine + D-ribose  (cytosol)
   Genes: EC970259_RS22905 or EC970259_RS21065
   MetaNetX MNXR68287

14. 5-Nucleotidase (IMP) (NTD11), EC 3.1.3.5, 3.1.3.99
   H2O + IMP -> Inosine + phosphate  (cytosol)
   Genes: EC970259_RS03295
   Rhea 27721; KEGG R01126; MetaNetX MNXR102030

15. ureidoglycolate dehydrogenase (URDGLYCD), EC 1.1.1.154
   NAD+ + (-)-Ureidoglycolate -> H+ + NADH + Oxalureate  (cytosol)
   Genes: (WP_000703894.1 or EC970259_RS13355) or (WP_000703894.1 or EC970259_RS13355)
   MetaNetX MNXR5296

16. (S)-urdglyc[c]:nad[c]P+ oxidoreductase (URDGLYCR), EC 1.1.1.154
   NADP+ + (-)-Ureidoglycolate <-> H+ + NADPH + Oxalureate  (cytosol)
   Genes: (EC970259_RS13355 or WP_000703894.1) or (EC970259_RS13355 or WP_000703894.1)
   MetaNetX MNXR6856

Genes: EC970259_RS13385, EC970259_RS13380, EC970259_RS24235, WP_000126556.1, EC970259_RS03830, WP_000567493.1, EC970259_RS22905, EC970259_RS21065, EC970259_RS13770, WP_001295158.1, EC970259_RS03295, WP_000084573.1, WP_000224879.1, EC970259_RS20850, EC970259_RS12575, WP_000703894.1, EC970259_RS13355, EC970259_RS21780, EC970259_RS02290, WP_001291990.1, EC970259_RS02340, EC970259_RS13690, EC970259_RS13695, EC970259_RS13700